Cardiolipin Biosynthesis CL(20:3(11Z,14Z,17Z)/22:6(4Z,7Z,10Z,13Z,16Z,19Z)/20:2(11Z,14Z)/22:5(7Z,10Z,13Z,16Z,19Z)) (SMP0256336)

Organism: Homo sapiens
Category: Metabolite Pathway / Metabolic

Summary:
Cardiolipin (CL) is an important component of the inner mitochondrial membrane where it constitutes about 20% of the total lipid composition. It is essential for the optimal function of numerous enzymes that are involved in mitochondrial energy metabolism (Wikipedia). Cardiolipin biosynthesis occurs mainly in the mitochondria, but there also exists an alternative synthesis route for CDP-diacylglycerol that takes place in the endoplasmic reticulum. This second route may supplement this pathway. All membrane-localized enzymes are coloured dark green in the image. First, dihydroxyacetone phosphate (or glycerone phosphate) from glycolysis is used by the cytosolic enzyme glycerol-3-phosphate dehydrogenase [NAD(+)] to synthesize sn-glycerol 3-phosphate. Second, the mitochondrial outer membrane enzyme glycerol-3-phosphate acyltransferase esterifies an acyl-group to the sn-1 position of sn-glycerol 3-phosphate to form 1-acyl-sn-glycerol 3-phosphate (lysophosphatidic acid or LPA). Third, the enzyme 1-acyl-sn-glycerol-3-phosphate acyltransferase converts LPA into phosphatidic acid (PA or 1,2-diacyl-sn-glycerol 3-phosphate) by esterifying an acyl-group to the sn-2 position of the glycerol backbone. PA is then transferred to the inner mitochondrial membrane to continue cardiolipin synthesis. Fourth, magnesium-dependent phosphatidate cytidylyltransferase catalyzes the conversion of PA into CDP-diacylglycerol. Fifth, CDP-diacylglycerol--glycerol-3-phosphate 3-phosphatidyltransferase synthesizes phosphatidylglycerophosphate (PGP). Sixth, phosphatidylglycerophosphatase and protein-tyrosine phosphatase dephosphorylates PGP to form phosphatidylglycerol (PG). Last, cardiolipin synthase catalyzes the synthesis of cardiolipin by transferring a phosphatidyl group from a second CDP-diacylglycerol to PG. It requires a divalent metal cation cofactor.

Proteins:
Glycerol-3-phosphate dehydrogenase [NAD(+)], cytoplasmic (GPD1, P21695); 1-Acyl-sn-glycerol-3-phosphate acyltransferase epsilon (AGPAT5, Q9NUQ2); Phosphatidate cytidylyltransferase 2 (CDS2, O95674); CDP-diacylglycerol--glycerol-3-phosphate 3-phosphatidyltransferase, mitochondrial (PGS1, Q32NB8); Phosphatidylglycerophosphatase and protein-tyrosine phosphatase 1 (PTPMT1, Q8WUK0); Cardiolipin synthase (CRLS1, Q9UJA2); Glycerol-3-phosphate acyltransferase

Genes in the diagram:
GPAM

Metabolites:
Coenzyme A; Cytidine monophosphate; Cytidine triphosphate; Dihydroxyacetone phosphate; Docosahexaenoyl-CoA; Eicosatrienoyl-CoA; Glycerol 3-phosphate; Hydrogen Ion; NAD; NADH; PG(16:0/16:0); Phosphate; Pyrophosphate; Water

Reactions among these elements:
1. Dihydroxyacetone phosphate + NADH => Glycerol 3-phosphate + NAD; catalysed by Glycerol-3-phosphate dehydrogenase [NAD(+)], cytoplasmic (GPD1)

References:
PMID 16678169, PMID 21173190, PMID 22409430, PMID 16460752, PMID 24549054, PMID 7772607, PMID 14702039, PMID 17974005